allantoin degradation IV (anaerobic) in an organism or community that the file does not name
Subsystem of Generated from BioCyc Pathway/Genome Database (streppneumo/isp), a genome-scale metabolic model of an organism or community that the file does not name. It holds 3 reactions.
The model file names no subsystems; reactions are grouped by the subsystem or pathway that their identifiers have in BiGG, VMH, KEGG or MetaCyc, so a group may be only a fragment of its pathway.

reaction | equation | compartment | EC | gene rule | PMID
RXN0-7024: (S)-Ureidoglycolate:NAD+ oxidoreductase | S-(-)-ureidoglycolate: C3H5N2O4 + NAD+: C21H26N7O14P2 → oxalurate: C3H3N2O4 + NADH: C21H27N7O14P2 + H+: H | CCO-CYTOSOL | - | - | -
OXAMATE-CARBAMOYLTRANSFERASE-RXN: Carbamoyl-phosphate:oxamate carbamoyltransferase | phosphate: HO4P + oxalurate: C3H3N2O4 → oxamate: C2H2NO3 + carbamoyl-phosphate: CH2NO5P | CCO-CYTOSOL | - | - | -
R165-RXN: (S)-Ureidoglycolate:NAD+ oxidoreductase | S-(-)-ureidoglycolate: C3H5N2O4 + NAD(P)+: → oxalurate: C3H3N2O4 + NAD(P)H: + H+: H | CCO-CYTOSOL | - | - | -